bin_019 (David-Lee86/min-com-choc): pentose phosphate pathway (oxidative branch) I
Organism: an organism or community that the file does not name
3 reactions and 6 genes.

reaction | equation | compartment | EC | gene rule | PMID
GLU6PDEHYDROG-RXN: D-Glucose-6-phosphate:NADP+ 1-oxoreductase | D-glucopyranose 6-phosphate + NADP+ => 6-phospho D-glucono-1,5-lactone + NADPH + H+ | cytosol | - | bin_019_contig15_397322_398797_- | -
6PGLUCONOLACT-RXN: 6-Phospho-D-glucono-1,5-lactone lactonohydrolase | 6-phospho D-glucono-1,5-lactone + H2O => H+ + D-gluconate 6-phosphate | cytosol | - | (bin_019_contig3_21832_22209_+) or (bin_019_contig19_80986_81687_-) or (bin_019_contig3_21051_21446_+) or (bin_019_contig1_108503_109495_-) | -
RXN-9952: 6-Phospho-D-gluconate:NADP+ 2-oxidoreductase (decarboxylating) | D-gluconate 6-phosphate + NADP+ => D-ribulose 5-phosphate + CO2 + NADPH | cytosol | - | bin_019_contig15_894426_895832_- | -

Genes: bin_019_contig15_894426_895832_-, bin_019_contig3_21832_22209_+, bin_019_contig19_80986_81687_-, bin_019_contig3_21051_21446_+, bin_019_contig1_108503_109495_-, bin_019_contig15_397322_398797_-